# Virion - Bacteriophage lambda - Escherichia coli O78:H11:K80 H10407 (ETEC)
KEGG pathway elh03258
Organism: Escherichia coli O78:H11:K80 H10407 (ETEC) (Prokaryotes > Bacteria > Enterobacteria > Escherichia)
Projected from a reference pathway through KEGG orthologs, so not all of it need apply to this organism.
Class: Genetic Information Processing > Information processing in viruses

Genes
* ETEC_1221: putative packaging protein [K21512; EC 3.1.21.4]
* ETEC_4704: phage terminase large subunit (DNA packaging protein) [K21512; EC 3.1.21.4]
* ETEC_4702: Enterobacteria phage terminase small subunit, DNA-packaging protein [K22014]
* ETEC_1229: putative major coat protein [K26961]
* ETEC_4708: phage major head protein (major coat protein) [K26961]
* ETEC_1224: putative head-DNA stabilization phage protein [K26962]
* ETEC_4707: head decoration protein (major capsid protein) [K26962]
* B (ETEC_1222): portal protein b (gpb) [K26963]
* FI (ETEC_1230): Enterobacteria phage DNA-packaging protein FI [K26965]
* FI (ETEC_4709): Enterobacteria phage DNA-packaging protein FI [K26965]
* FII (ETEC_4710): Enterobacteria phage head-tail connector protein FII [K26966]
* ETEC_4711: phage minor tail protein [K26967]
* ETEC_1233: Enterobacteria phage tail tube terminator protein [K26968]
* ETEC_4715: Enterobacteria phage tail tube protein [K26969]
* ETEC_1236: putative phage tail assembly protein [K26971]
* M (ETEC_4719): Enterobacteria phage tail tip protein M [K26973]
* L (ETEC_0830): minor tail protein l [K26974]
* L (ETEC_4720): minor tail protein L [K26974]
* ETEC_0831: tail assembly protein k [K26975]
* ETEC_0836: Enterobacteria phage tail fiber assembly protein [K26980]
